AGORA2 Escherichia coli KTE156: CoA synthesis
Organism: Escherichia coli KTE156
13 reactions and 11 genes.

1. ATP:Pantothenate 4-Phosphotransferase, EC 2.7.1.33
   ATP + pantetheine <-> ADP + proton + Pantetheine 4-phosphate  (cytosol)
   Genes: 1182730.3.270_7.peg

2. Phosphopantetheine Adenylyltransferase (Ec 2.7.7.3)
   ATP + proton + Pantetheine 4-phosphate -> Dephospho-CoA + Diphosphate  (cytosol)
   Genes: 1182730.3.4441_15.peg

3. Dephospho Coenzyme A Kinase, EC 2.7.1.24
   ATP + Dephospho-CoA -> ADP + Coenzyme A + proton  (cytosol)
   Genes: 1182730.3.834_12.peg

4. 2 dehydropantoate formaldehyde lyase 3 methyl 2 oxobutanoate forming
   2-Dehydropantoate <-> 3-methyl-2-oxobutanoate + formaldehyde  (cytosol)
   Genes: A31A_RS21105

5. 3-methyl-2-oxobutanoate hydroxymethyltransferase, EC 2.1.2.11
   3-methyl-2-oxobutanoate + Water + 5,10-Methylenetetrahydrofolate -> 2-Dehydropantoate + 5,6,7,8-Tetrahydrofolate  (cytosol)
   Genes: 1182730.3.866.peg

6. 2-dehydropantoate 2-reductase, EC 1.1.1.169
   2-Dehydropantoate + proton + Nicotinamide adenine dinucleotide phosphate - reduced -> Nicotinamide adenine dinucleotide phosphate + (R)-Pantoate  (cytosol)
   Genes: 1182730.3.1123.peg

7. pantothenate synthase, EC 6.3.2.1
   beta-alanine + ATP + (R)-Pantoate -> AMP + proton + (R)-Pantothenate + Diphosphate  (cytosol)
   Genes: 1182730.3.865.peg

8. Pantothenate Kinase, EC 2.7.1.33
   ATP + (R)-Pantothenate -> D-4-Phosphopantothenate + ADP + proton  (cytosol)
   Genes: 1182730.3.270_7.peg

9. Phosphopantothenate-Cysteine Ligase, EC 6.3.2.-, 6.3.2.5
   D-4-Phosphopantothenate + ATP + L-cysteine -> N-((R)-4-Phosphopantothenoyl)-L-cysteine + AMP + proton + Diphosphate  (cytosol)
   Genes: A31A_RS01705

10. Phosphopantothenoylcysteine Decarboxylase, EC 4.1.1.36
   N-((R)-4-Phosphopantothenoyl)-L-cysteine + proton -> Carbon dioxide + Pantetheine 4-phosphate  (cytosol)
   Genes: 1182730.3.4446.peg

11. (R)-4-Phosphopantothenate:L-Cysteine Ligase Ec:6.3.2.5
   D-4-Phosphopantothenate + CTP + L-cysteine -> N-((R)-4-Phosphopantothenoyl)-L-cysteine + CMP + proton + Diphosphate  (cytosol)
   Genes: 1182730.3.4446.peg

12. acyl-carrier protein synthase, EC 2.7.8.7
   apoprotein + Coenzyme A -> acyl carrier protein + proton + adenosine 3,5-bismonophosphate(4-)  (cytosol)
   Genes: A31A_RS06955

13. [acyl-carrier-protein] phosphodiesterase, EC 3.1.4.14
   acyl carrier protein + Water -> apoprotein + proton + Pantetheine 4-phosphate  (cytosol)
   Genes: A31A_RS17415

Genes: A31A_RS21105, A31A_RS06955, A31A_RS17415, 1182730.3.834_12.peg, 1182730.3.1123.peg, 1182730.3.866.peg, 1182730.3.865.peg, 1182730.3.270_7.peg, 1182730.3.4446.peg, A31A_RS01705, 1182730.3.4441_15.peg